# Glycerophospholipid metabolism - Bifidobacterium animalis subsp. animalis ATCC 25527
KEGG pathway bni00564
Organism: Bifidobacterium animalis subsp. animalis ATCC 25527 (Prokaryotes > Bacteria > Actinomycetota > Bifidobacterium)
Derived from the reference map by orthology, which does not show that the pathway is active here.
Class: Metabolism > Lipid metabolism

Reactions:
- Phosphatidate => CDP-diacylglycerol. CTP + Phosphatidate <=> Diphosphate + CDP-diacylglycerol (R01799, EC 2.7.7.41). Catalysed by phosphatidate cytidylyltransferase: BANAN_03830.
- sn-Glycerol 3-phosphate <=> Glycerone phosphate. sn-Glycerol 3-phosphate + NAD+ <=> Glycerone phosphate + NADH + H+ (R00842, EC 1.1.1.94). Catalysed by glycerol-3-phosphate dehydrogenase (NAD(P)+): gpsA (BANAN_01285).
- 1-Acyl-sn-glycerol 3-phosphate => Phosphatidate. Phosphatidate + CoA <=> 1-Acyl-sn-glycerol 3-phosphate + Acyl-CoA (R02241, EC 2.3.1.51). Catalysed by 1-acyl-sn-glycerol-3-phosphate acyltransferase: BANAN_05450.
- sn-Glycerol 3-phosphate <=> Glycerone phosphate. sn-Glycerol 3-phosphate + NADP+ <=> Glycerone phosphate + NADPH + H+ (R00844, EC 1.1.1.94). Catalysed by glycerol-3-phosphate dehydrogenase (NAD(P)+): gpsA.
- CDP-diacylglycerol => Phosphatidylglycerophosphate. CDP-diacylglycerol + sn-Glycerol 3-phosphate <=> CMP + Phosphatidylglycerophosphate (R01801, EC 2.7.8.5). Catalysed by CDP-diacylglycerol---glycerol-3-phosphate 3-phosphatidyltransferase: BANAN_04080, BANAN_05505.
- CDP-diacylglycerol + Phosphatidylglycerol => Cardiolipin. Phosphatidylglycerol + CDP-diacylglycerol <=> Cardiolipin + CMP (R02030, EC 2.7.8.41). Catalysed by cardiolipin synthase (CMP-forming): BANAN_03930.

Other genes on the map:
- BANAN_00480: hypothetical protein [K01048; EC 3.1.1.5]
